Peptidoglycan biosynthesis in Ruminococcus sp. CAG:488 (metagenomic species pangenome msp_0498)
Subsystem of Gut microbiome atlas model msp_0498, a genome-scale metabolic model of Ruminococcus sp. CAG:488 (metagenomic species pangenome msp_0498). It holds 12 reactions.
The model file names no subsystems; reactions are grouped by the subsystem or pathway that their identifiers have in BiGG, VMH, KEGG or MetaCyc, so a group may be only a fragment of its pathway.

1. UDP-N-acetylmuramoyl-L-alanyl-D-glutamate:L-lysine ligase, EC 6.3.2.7
   ATP + L-Lysine + UDP-N-acetylmuramoyl-L-alanyl-D-glutamate → ADP + Phosphate + H+ + UDP-N-acetylmuramoyl-L-alanyl-D-glutamyl-L-lysine  (cytosol)

2. UDP-N-acetylmuramoyl-L-alanyl-D-glutamyl-L-lysine:alanyl-D-alanine, EC 6.3.2.10
   ATP + Ala-Ala + UDP-N-acetylmuramoyl-L-alanyl-D-glutamyl-L-lysine → ADP + Phosphate + H+ + UDP-N-acetylmuramoyl-L-alanyl-D-glutamyl-L-lysyl-D-alanyl-D-alanine  (cytosol)

3. UDP-N-acetylmuramoyl-L-alanyl-D-glutamate:L-lysine ligase, EC 6.3.2.7
   ATP + L-Lysine + UDP-N-acetylmuramoyl-L-alanyl-D-glutamate → ADP + Phosphate + H+ + UDP-N-acetylmuramoyl-L-alanyl-gamma-D-glutamyl-L-lysine  (cytosol)

4. UDP-N-acetylmuramoyl-L-alanyl-D-glutamyl-L-lysine:alanyl-D-alanine, EC 6.3.2.10
   ATP + Ala-Ala + UDP-N-acetylmuramoyl-L-alanyl-gamma-D-glutamyl-L-lysine → ADP + Phosphate + H+ + UDPMurAc(oyl-L-Ala-D-gamma-Glu-L-Lys-D-Ala-D-Ala)  (cytosol)

5. UDPMurAc(oyl-L-Ala-D-gamma-Glu-L-Lys-D-Ala-D-Ala):undecaprenyl-, EC 2.7.8.13
   Undecaprenylphosphate + UDPMurAc(oyl-L-Ala-D-gamma-Glu-L-Lys-D-Ala-D-Ala) ⇌ UMP + MurAc(oyl-L-Ala-D-gamma-Glu-L-Lys-D-Ala-D-Ala)-diphospho- undecaprenol  (cytosol)

6. UDPMurAc(oyl-L-Ala-D-gamma-Glu-L-Lys-D-Ala-D-Ala):undecaprenyl-, EC 2.7.8.13
   Undecaprenylphosphate + UDP-N-acetylmuramoyl-L-alanyl-D-glutamyl-6-carboxy-L-lysyl-D-alanyl- D-alanine ⇌ UMP + Undecaprenyl-diphospho-N-acetylmuramoyl-L-alanyl-D-glutamyl-meso-2-6-diaminopimeloyl-D-alanyl-D-alanine  (cytosol)

7. UDP-N-acetylglucosamine-N-acetylmuramyl-(pentapeptide)pyrophosphoryl-undecaprenol N-acetylglucosamine transferase, EC 2.4.1.227
   UDP-N-acetylglucosamine + Undecaprenyl-diphospho-N-acetylmuramoyl-L-alanyl-D-glutamyl-meso-2-6-diaminopimeloyl-D-alanyl-D-alanine ⇌ UDP + Undecaprenyl-diphospho-N-acetylmuramoyl--N-acetylglucosamine-L-ala-D-glu-meso-2-6-diaminopimeloyl-D-ala-D-ala  (cytosol)

8. UDP-N-acetylglucosamine-N-acetylmuramyl-(pentapeptide)pyrophosphoryl-undecaprenol N-acetylglucosamine transferase, EC 2.4.1.227
   UDP-N-acetylglucosamine + MurAc(oyl-L-Ala-D-gamma-Glu-L-Lys-D-Ala-D-Ala)-diphospho- undecaprenol ⇌ UDP + Undecaprenyl-diphospho-N-acetylmuramoyl-(N-acetylglucosamine)-L-alanyl-gamma-D-glutamyl-L-lysyl-D-alanyl-D-alanine  (cytosol)

9. Undecaprenyl-diphospho-N-acetylmuramoyl-(N-acetylglucosamine)-, EC 6.3.1.2
   ATP + NH3 + Undecaprenyl-diphospho-N-acetylmuramoyl-(N-acetylglucosamine)-L-alanyl-gamma-D-glutamyl-L-lysyl-D-alanyl-D-alanine → ADP + Phosphate + H+ + Undecaprenyl-diphospho-N-acetylmuramoyl-(N-acetylglucosamine)-L-alanyl-D-isoglutaminyl-L-lysyl-D-alanyl-D-alanine  (cytosol)

10. glycyl-tRNA:undecaprenyl-diphospho-N-acetylmuramoyl-(N-acetylglucosamine)-L-alanyl-D-isoglutaminyl-L-lysyl-D-alanyl-D-alanine N6-glycyltransferase, EC 2.3.2.-
   Undecaprenyl-diphospho-N-acetylmuramoyl-(N-acetylglucosamine)-L-alanyl-D-isoglutaminyl-L-lysyl-D-alanyl-D-alanine + Glycyl-tRNA(Gly) ⇌ tRNA(Gly) + Und-PP-MurNAc-(GlcNAc)-L-Ala-D-isoglutaminyl-L-Lys-(Gly)-D-Ala-D-Ala  (cytosol)

11. L-alanyl-tRNA:undecaprenyl-diphospho-N-acetylmuramoyl-(N-acetylglucosamine)-L-alanyl-gamma-D-glutamyl-L-lysyl-D-alanyl-D-alanine N6-alanyltransferase, EC 2.3.2.10
   Undecaprenyl-diphospho-N-acetylmuramoyl-(N-acetylglucosamine)-L-alanyl-gamma-D-glutamyl-L-lysyl-D-alanyl-D-alanine + L-Alanyl-tRNA ⇌ tRNA(Ala) + Undecaprenyl-diphospho-N-acetylmuramoyl-(N-acetylglucosamine)-L-alanyl-gamma-D-glutamyl-L-lysyl-(L-alanyl)-D-alanyl-D-alanine  (cytosol)

12. Undecaprenyl-diphosphate phosphohydrolase, EC 3.6.1.27
   H2O + Bactoprenyl diphosphate → Phosphate + H+ + Undecaprenylphosphate  (cytosol)